Valine, leucine and isoleucine biosynthesis in Faecalibacterium prausnitzii
Subsystem of 853.0 (lanl/friendlyNets), a genome-scale metabolic model of Faecalibacterium prausnitzii. It holds 10 reactions and 8 genes.
The model file names no subsystems; reactions are grouped by the subsystem or pathway that their identifiers have in BiGG, VMH, KEGG or MetaCyc, so a group may be only a fragment of its pathway.

reaction | equation | compartment | EC | gene rule | PMID
rxn00902_c0: acetyl-CoA:3-methyl-2-oxobutanoate C-acetyltransferase (thioester-hydrolysing, carboxymethyl-forming) | H2O + Acetyl-CoA + 3-Methyl-2-oxobutanoate => 2-Isopropylmalate + CoA + H+ | cytosol | 2.3.3.13, 4.1.3.12 | UYJ00900.1 | -
rxn02789_c0: 2-Isopropylmalate hydro-lyase | 2-Isopropylmalate <=> H2O + 2-Isopropylmaleate | cytosol | 4.2.1.33 | UYJ00902.1 or (UYJ00902.1 and UYJ00901.1) or UYJ00901.1 | -
rxn02811_c0: 3-Isopropylmalate hydro-lyase | 3-Isopropylmalate <=> 2-Isopropylmaleate + H2O | cytosol | 4.2.1.33 | UYJ00902.1 or (UYJ00902.1 and UYJ00901.1) or UYJ00901.1 | -
rxn03435_c0: (R)-2,3-Dihydroxy-3-methylpentanoate:NADP+ oxidoreductase (isomerizing) | 2,3-Dihydroxy-3-methylvalerate + NADP <=> (R)-3-Hydroxy-3-methyl-2-oxopentanoate + NADPH + H+ | cytosol | 1.1.1.86 | UYJ00859.1 | -
rxn03062_c0: 3-Isopropylmalate:NAD+ oxidoreductase | NAD + 3-Isopropylmalate <=> 2-isopropyl-3-oxosuccinate + NADH + H+ | cytosol | 1.1.1.85 | UYJ00903.1 | -
rxn01208_c0: 2-Oxo-4-methyl-3-carboxypentanoate decarboxylation | H+ + 2-isopropyl-3-oxosuccinate => CO2 + 4MOP | cytosol | - | - | -
rxn03437_c0: (R)-2,3-Dihydroxy-3-methylpentanoate hydro-lyase | 2,3-Dihydroxy-3-methylvalerate => H2O + 3MOP | cytosol | 4.2.1.9 | UYJ00860.1 | -
rxn00735_c0: (2R,3S)-3-methylmalate:NAD+ oxidoreductase | NADH + CO2 + 2-Oxobutyrate <=> D-erythro-3-Methylmalate + NAD | cytosol | 1.1.1.85 | UYJ00903.1 | -
rxn03068_c0: (R)-2,3-Dihydroxy-3-methylbutanoate:NADP+ oxidoreductase (isomerizing) | NADP + 2,3-Dihydroxy-isovalerate <=> 2-Oxo-3-hydroxyisovalerate + NADPH + H+ | cytosol | 1.1.1.86 | UYJ00859.1 | -
rxn08043_c0: pyruvate:2-oxobutanoate acetaldehydetransferase (decarboxylating) | Pyruvate + H+ + 2-Oxobutyrate => 2-Aceto-2-hydroxybutanoate + CO2 | cytosol | 2.2.1.6 | UYJ00858.1 or UYJ00857.1 | -